Citric acid cycle in Helicobacter pylori 52
Subsystem of AGORA2 Helicobacter pylori 52, a genome-scale metabolic model of Helicobacter pylori 52, version 2.01. It holds 13 reactions and 12 genes.
Reactions are grouped by the subsystem they have in other AGORA2 strains.

1. Oxaloacetate synthase, reversible, EC 2.3.3.1, 2.3.3.3, 4.1.3.7
   Citrate + Coenzyme A + proton <-> Acetyl-CoA + Water + Oxaloacetate  (cytoplasm)
   Genes: HPKB_RS06565

2. (S)-Malate:FAD oxidoreductase, EC 1.1.5.4
   Flavin adenine dinucleotide oxidized + L-malate <-> Flavin adenine dinucleotide reduced + Oxaloacetate  (cytoplasm)
   Genes: HPKB_RS00500 or WP_000061467.1

3. ITP oxaloacetate carboxy lyase adding ITP phosphoenolpyruvate forming, irreversible
   ITP(3-) + Oxaloacetate -> Carbon dioxide + IDP(3-) + Phosphoenolpyruvate  (cytoplasm)
   Genes: HPKB_RS02575

4. 2-oxoglutarate synthase (rev), EC 1.2.7.3
   Carbon dioxide + Reduced ferredoxin + Succinyl-CoA <-> 2-Oxoglutarate + Coenzyme A + Oxidized ferredoxin + proton  (cytoplasm)
   Genes: HPKB_RS03830 or HPKB_RS03820 or HPKB_RS03825 or HPKB_RS03835

5. succinate dehyrdogenase, EC 1.3.99.1
   Flavin adenine dinucleotide reduced + Ubiquinone-8 <-> Flavin adenine dinucleotide oxidized + Ubiquinol-8  (cytoplasm)
   Genes: HPKB_RS01020 and HPKB_RS01025

6. fumarate reductase, EC 1.3.99.1
   Fumarate + Menaquinol 8 -> Menaquinone 8 + Succinate  (cytoplasm)
   Genes: HPKB_RS01025 or (WP_000705964.1 and unknown genes or (HPKB_RS01020 and HPKB_RS01025)

7. Malate dehydrogenase (menaquinone 8 as acceptor), EC 1.1.5.4
   L-malate + Menaquinone 8 -> Menaquinol 8 + Oxaloacetate  (cytoplasm)
   Genes: HPKB_RS00500 or WP_000061467.1

8. succinate dehydrogenase, EC 1.3.5.2
   Flavin adenine dinucleotide oxidized + Succinate <-> Flavin adenine dinucleotide reduced + Fumarate  (cytoplasm)
   Genes: (unknown gene and HPKB_RS01025 and HPKB_RS01020) or WP_000705964.1

9. fumarate reductase, EC 1.3.99.1
   2-Demethylmenaquinol 8 + Fumarate -> 2-Demethylmenaquinone 8 + Succinate  (cytoplasm)
   Genes: HPKB_RS01025 or unknown genes and WP_000705964.1) or (HPKB_RS01025 and HPKB_RS01020)

10. succinate dehydrogenase (irreversible), EC 1.3.5.2
   Ubiquinone-8 + Succinate -> Fumarate + Ubiquinol-8  (cytoplasm)
   Genes: HPKB_RS01025 or (unknown gene and WP_000705964.1 and unknown genes or (HPKB_RS01020 and HPKB_RS01025)

11. fumarate reductase, EC 1.3.99.1
   Fumarate + Ubiquinol-8 -> Ubiquinone-8 + Succinate  (cytoplasm)

12. Fumarase, EC 4.2.1.2
   Fumarate + Water <-> L-malate  (cytoplasm)
   Genes: HPKB_RS06370

13. Malate dehydrogenase (ubiquinone 8 as acceptor), EC 1.1.5.4
   L-malate + Ubiquinone-8 -> Oxaloacetate + Ubiquinol-8  (cytoplasm)
   Genes: WP_000061467.1 or HPKB_RS00500